Folate Metabolism in Arsenophonus symbiont of Lipoptena fortisetosa CB
Subsystem of EMBL GEMs Arsenophonus symbiont of Lipoptena fortisetosa CB, a genome-scale metabolic model of Arsenophonus symbiont of Lipoptena fortisetosa CB. It holds 8 reactions and 2 genes.
The model file names no subsystems; reactions are grouped by the subsystem or pathway that their identifiers have in BiGG, VMH, KEGG or MetaCyc, so a group may be only a fragment of its pathway.

reaction | equation | compartment | EC | gene rule | PMID
DHFOR2: Dihydrofolate reductase | 7,8-Dihydrofolate + Nicotinamide adenine dinucleotide phosphate <=> Nicotinamide adenine dinucleotide phosphate - reduced + Folate | cytosol | - | - | -
FTHFLi: Formate-tetrahydrofolate ligase | ATP + Formate + 5,6,7,8-Tetrahydrofolate => 10-Formyltetrahydrofolate + ADP + Phosphate | cytosol | 6.3.4.3 | - | -
MTHFC: Methenyltetrahydrofolate cyclohydrolase | H2O + 5,10-Methenyltetrahydrofolate <=> 10-Formyltetrahydrofolate + H+ | cytosol | 3.5.4.9 | WP_066283093.1 | -
GCALDD: Glycolaldehyde dehydrogenase | Glycolaldehyde + H2O + Nicotinamide adenine dinucleotide => Glycolate + 2 H+ + Nicotinamide adenine dinucleotide - reduced | cytosol | 1.2.1.21 | - | -
MTHFD: Methylenetetrahydrofolate dehydrogenase (NADP) | 5,10-Methylenetetrahydrofolate + Nicotinamide adenine dinucleotide phosphate <=> 5,10-Methenyltetrahydrofolate + Nicotinamide adenine dinucleotide phosphate - reduced | cytosol | 1.5.1.5 | WP_066283093.1 | -
THFAT: Tetrahydrofolate aminomethyltransferase | H2O + 5,10-Methenyltetrahydrofolate => 5-Formyltetrahydrofolate + H+ | cytosol | 2.1.2.10 | WP_066283727.1 | -
FOMETRi: Aminomethyltransferase | 5-Formyltetrahydrofolate + H+ => H2O + 5,10-Methenyltetrahydrofolate | cytosol | 2.1.2.10 | - | -
MTHFD2i: Methylenetetrahydrofolate dehydrogenase  NAD | 5,10-Methylenetetrahydrofolate + Nicotinamide adenine dinucleotide => 5,10-Methenyltetrahydrofolate + Nicotinamide adenine dinucleotide - reduced | cytosol | 1.5.1.15 | - | -

Genes: WP_066283093.1, WP_066283727.1